A KEGG organism pathway
Organism: Myroides sp. ZB35 (Prokaryotes > Bacteria > Bacteroidota > Myroides)
Genes are placed on KEGG's reference pathway by orthology. The organism may not use every step.
Only part of this genome's gene assignments is listed here.

## Reactions
3-Oxo-OPC8-CoA => OPC6-CoA. OPC6-CoA + Acetyl-CoA <=> CoA + 3-Oxo-OPC8-CoA (R07891, EC 2.3.1.16). Catalysed by acetyl-CoA acyltransferase: BK054_12495.
3-Oxo-OPC6-CoA => OPC4-CoA. OPC4-CoA + Acetyl-CoA <=> CoA + 3-Oxo-OPC6-CoA (R07895, EC 2.3.1.16). Catalysed by acetyl-CoA acyltransferase: BK054_12495.
3-Oxo-OPC4-CoA => (+)-7-Isojasmonic acid CoA. (+)-7-Isojasmonic acid CoA + Acetyl-CoA <=> CoA + 3-Oxo-OPC4-CoA (R07899, EC 2.3.1.16). Catalysed by acetyl-CoA acyltransferase: BK054_12495.
Phosphatidylcholine => (9Z,12Z,15Z)-Octadecatrienoic acid. Phosphatidylcholine + H2O <=> 1-Acyl-sn-glycero-3-phosphocholine + (9Z,12Z,15Z)-Octadecatrienoic acid (R07859, EC 3.1.1.4). Catalysed by phospholipase A1/A2: BK054_14215.
Phosphatidylcholine => (9Z,12Z,15Z)-Octadecatrienoic acid. Phosphatidylcholine + H2O <=> 2-Acyl-sn-glycero-3-phosphocholine + (9Z,12Z,15Z)-Octadecatrienoic acid (R07860, EC 3.1.1.32). Catalysed by phospholipase A1/A2: BK054_14215.

The pathway described above: alpha-Linolenic acid metabolism - Myroides sp. ZB35
KEGG pathway myz00592
Class: Metabolism > Lipid metabolism
